One subsystem of Sinorhizobium_meliloti_1021 (zoey-rw/soil_microbe_GEMs), a genome-scale metabolic model of Sinorhizobium meliloti 1021: 27 reactions and 38 genes.
The model file names no subsystems; reactions are grouped by the subsystem or pathway that their identifiers have in BiGG, VMH, KEGG or MetaCyc, so a group may be only a fragment of its pathway.

- 2-Oxoglutarate + N-Acetylornithine <=> L-Glutamate + 2-Acetamido-5-oxopentanoate in the cytoplasm. N2-Acetyl-L-ornithine:2-oxoglutarate aminotransferase (EC 2.6.1.11), encoded by COBRAProtein967 [smc02138] or COBRAProtein388 [smb21186] or COBRAProtein200 [smb20277] or COBRAProtein223 [smb20379] or COBRAProtein332 [smb20973] or COBRAProtein228 [smb20423]. KEGG R02283; MetaNetX MNXR95388.
- ATP + L-Glutamate <=> ADP + L-Glutamyl 5-phosphate in the cytoplasm. Glutamate 5-kinase (EC 2.7.2.11), encoded by COBRAProtein1215 [smc03776] or COBRAProtein1210 [smc03252]. KEGG R00239; MetaNetX MNXR100277.
- NADPH + H+ + L-Glutamyl 5-phosphate => NADP + Phosphate + L-Glutamate5-semialdehyde in the cytoplasm. Gamma-glutamyl phosphate reductase (EC 1.2.1.41), encoded by COBRAProtein1216 [smc03777]. KEGG R03313; MetaNetX MNXR99896.
- L-Glutamate5-semialdehyde <=> H2O + H+ + 1-Pyrroline-5-carboxylate in the cytoplasm. L-glutamate 5-semialdehyde dehydratase (spontaneous), spontaneous (no gene). KEGG R03314; MetaNetX MNXR99897.
- NADPH + 2 H+ + 1-Pyrroline-5-carboxylate => NADP + L-Proline in the cytoplasm. Pyrroline-5-carboxylate reductase (EC 1.5.1.2), encoded by COBRAProtein156 [smb20003] or COBRAProtein1087 [smc02677]. KEGG R01251; MetaNetX MNXR102302.
- NADP + L-Proline <=> NADPH + H+ + 1-Pyrroline-2-carboxylate in the cytoplasm. delta-1-pyrroline-2-carboxylate reductase (EC 1.5.1.1), encoded by COBRAProtein192 [smb20261]. KEGG R01249; MetaNetX MNXR106884.
- O2 + D-Proline <=> H2O2 + 1-Pyrroline-2-carboxylate in the cytoplasm. D-Proline oxioreductase (EC 1.4.3.3), encoded by COBRAProtein198 [smb20267] or unknown gene. KEGG R02894; MetaNetX MNXR107807.
- FAD + L-Proline => FADH2 + 1-Pyrroline-5-carboxylate in the cytoplasm. Proline dehydrogenase (EC 1.5.5.2), encoded by COBRAProtein984 [smc02181]. KEGG R01253; MetaNetX MNXR103187.
- H2O + NAD + L-Glutamate5-semialdehyde => NADH + L-Glutamate + 2 H+ in the cytoplasm. 1-pyrroline-5-carboxylate dehydrogenase (EC 1.2.1.88), encoded by COBRAProtein984 [smc02181]. KEGG R00245; MetaNetX MNXR103352.
- Acetyl-CoA + L-Glutamate => CoA + H+ + N-Acetyl-L-glutamate in the cytoplasm. L-glutamate N-acetyltransferase (EC 2.3.1.1), encoded by unknown gene. KEGG R00259; MetaNetX MNXR95259.
- ATP + N-Acetyl-L-glutamate <=> ADP + n-acetylglutamyl-phosphate in the cytoplasm. Acetylglutamate kinase (NAG kinase) (EC 2.7.2.8), encoded by COBRAProtein839 [smc01726]. KEGG R02649; MetaNetX MNXR95256.
- NADPH + H+ + n-acetylglutamyl-phosphate => NADP + Phosphate + 2-Acetamido-5-oxopentanoate in the cytoplasm. N-acetyl-gamma-glutamyl-phosphate reductase (EC 1.2.1.38), encoded by COBRAProtein854 [smc01801]. KEGG R03443; MetaNetX MNXR95530.
- L-Glutamate + N-Acetylornithine <=> Ornithine + N-Acetyl-L-glutamate in the cytoplasm. Glutamate N-acetyltransferase (EC 2.3.1.35), encoded by COBRAProtein1024 [smc02450]. KEGG R02282; MetaNetX MNXR102221.
- H2O + N-Acetylornithine <=> Acetate + Ornithine in the cytoplasm. Acetylornithine deacetylase (EC 3.5.1.14), encoded by COBRAProtein128 [sma1836] or COBRAProtein592 [smc00682] or COBRAProtein993 [smc02256] or COBRAProtein401 [smb21279]. KEGG R00669; MetaNetX MNXR95377.
- Ornithine + Carbamoylphosphate <=> Phosphate + H+ + Citrulline in the cytoplasm. Ornithine carbamoyltransferase (EC 2.1.3.3), encoded by COBRAProtein966 [smc02137] or COBRAProtein48 [sma0695]. KEGG R01398; MetaNetX MNXR141874.
- Ornithine => NH3 + L-Proline in the cytoplasm. L-Ornithine ammonia-lyase(cyclizing) (EC 4.3.1.12), encoded by COBRAProtein434 [smb21494]. KEGG R00671; MetaNetX MNXR102218.
- Ornithine + H+ => CO2 + Putrescine in the cytoplasm. L-ornithine decarboxylase (EC 4.1.1.17), encoded by COBRAProtein45 [sma0680] or COBRAProtein1148 [smc02983]. KEGG R00670; MetaNetX MNXR102209.
- ATP + L-Glutamate + Putrescine <=> ADP + Phosphate + H+ + gamma-L-Glutamylputrescine in the cytoplasm. glutamate putrescine ligase (EC 6.3.1.11), encoded by COBRAProtein924 [smc01973]. KEGG R07414; MetaNetX MNXR111057.
- H2O + O2 + gamma-L-Glutamylputrescine <=> NH3 + H2O2 + gamma-glutamyl-gamma-butyraldehyde in the cytoplasm. gamma-glutamylputrescine oxidoreductase (EC 1.4.3.-), encoded by COBRAProtein923 [smc01972]. MetaNetX MNXR111058.
- H2O + NAD + gamma-glutamyl-gamma-butyraldehyde <=> NADH + 2 H+ + gamma-Glutamyl-GABA in the cytoplasm. gamma-glutamyl-gamma-aminobutyraldehyde dehydrogenase (EC 1.2.1.-), encoded by COBRAProtein922 [smc01971]. MetaNetX MNXR111060.
- trans-4-Hydroxy-L-proline <=> cis-4-Hydroxy-D-proline in the cytoplasm. Hydroxyproline 2-epimerase (EC 5.1.1.8), encoded by COBRAProtein199 [smb20268]. KEGG R03296; MetaNetX MNXR108081.
- O2 + cis-4-Hydroxy-D-proline <=> H2O2 + H+ + 1-Pyrroline-4-hydroxy-2-carboxylate in the cytoplasm. D-hydroxyproline dehydrogenase (EC 1.4.3.3), encoded by COBRAProtein198 [smb20267] or unknown gene. KEGG R04221; MetaNetX MNXR108742.
- NH3 + 2,5-Dioxopentanoate <=> H2O + H+ + 1-Pyrroline-4-hydroxy-2-carboxylate in the cytoplasm. delta-1-pyrroline-4-hydroxy-2-carboxylate deaminase (EC 3.5.4.22), encoded by COBRAProtein191 [smb20259]. KEGG R02280; MetaNetX MNXR107426.
- H2O + L-Arginine => NH3 + Citrulline in the cytoplasm. L-Arginine iminohydrolase (EC 3.5.3.6), encoded by COBRAProtein47 [sma0693] or COBRAProtein123 [sma1670]. KEGG R00552; MetaNetX MNXR141840.
- H2O + L-Arginine => Ornithine + Urea in the cytoplasm. L-Arginine amidinohydrolase (EC 3.5.3.1), encoded by COBRAProtein1163 [smc03091] or COBRAProtein124 [sma1711]. KEGG R00551; MetaNetX MNXR95945.
- L-Arginine + H+ => CO2 + Agmatine in the cytoplasm. L-arginine decarboxylase (EC 4.1.1.19), encoded by COBRAProtein46 [sma0682] or COBRAProtein1148 [smc02983]. KEGG R00566; MetaNetX MNXR95940.
- H2O + Agmatine => Urea + Putrescine in the cytoplasm. Agmatine amidinohydrolase (EC 3.5.3.11), encoded by COBRAProtein920 [smc01967] or COBRAProtein855 [smc01802]. KEGG R01157; MetaNetX MNXR95554.

Subsystem: Arginine and proline metabolism